# Microbial metabolism in diverse environments - Temnothorax longispinosus
KEGG pathway tln01120
Organism: Temnothorax longispinosus (Eukaryotes > Animals > Insects > Hymenoptera)
The steps and any description are KEGG's general ones. This genome's genes are matched to them by orthology.
Only part of this genome's gene assignments is listed here.
Class: Pathway map

Pentose phosphate pathway (Pentose phosphate cycle) (module M00004, complete in this genome)
(1) beta-D-Glucose 6-phosphate <=> D-Glucono-1,5-lactone 6-phosphate. beta-D-Glucose 6-phosphate + NADP+ <=> D-Glucono-1,5-lactone 6-phosphate + NADPH + H+ (R02736, EC 1.1.1.363, 1.1.1.49). Catalysed by glucose-6-phosphate 1-dehydrogenase: Zw (139817165). Alternatively: beta-D-Glucose 6-phosphate + NAD+ <=> D-Glucono-1,5-lactone 6-phosphate + NADH + H+ (R10907, EC 1.1.1.363). Catalysed by glucose-6-phosphate 1-dehydrogenase: Zw.
(2) D-Glucono-1,5-lactone 6-phosphate <=> 6-Phospho-D-gluconate. D-Glucono-1,5-lactone 6-phosphate + H2O <=> 6-Phospho-D-gluconate (R02035, EC 3.1.1.31). Catalysed by 6-phosphogluconolactonase: Pgls (139820651).
(3) 6-Phospho-D-gluconate <=> D-Ribulose 5-phosphate. 6-Phospho-D-gluconate + NADP+ <=> D-Ribulose 5-phosphate + CO2 + NADPH + H+ (R01528, EC 1.1.1.44). Catalysed by 6-phosphogluconate dehydrogenase: Pgd (139816762). Alternatively: 6-Phospho-D-gluconate + NAD+ <=> D-Ribulose 5-phosphate + CO2 + NADH + H+ (R10221, EC 1.1.1.343). Catalysed by 6-phosphogluconate dehydrogenase: Pgd.
(4) D-Ribulose 5-phosphate <=> D-Xylulose 5-phosphate (R01529, EC 5.1.3.1). Catalysed by ribulose-phosphate 3-epimerase: Rpe (139808461).
(5) From the product of step 3: D-Ribulose 5-phosphate <=> D-Ribose 5-phosphate. D-Ribose 5-phosphate <=> D-Ribulose 5-phosphate (R01056, EC 5.3.1.6). Catalysed by ribose 5-phosphate isomerase A: Rpi (139813207).
(6) D-Ribose 5-phosphate + D-Xylulose 5-phosphate <=> Sedoheptulose 7-phosphate + D-Glyceraldehyde 3-phosphate. Sedoheptulose 7-phosphate + D-Glyceraldehyde 3-phosphate <=> D-Ribose 5-phosphate + D-Xylulose 5-phosphate (R01641, EC 2.2.1.1). Catalysed by transketolase: 139817926.
(7) Sedoheptulose 7-phosphate + D-Glyceraldehyde 3-phosphate <=> D-Erythrose 4-phosphate + D-Fructose 6-phosphate (R08575, EC 2.2.1.2). Catalysed by transaldolase: Taldo (139819628).
(8) D-Erythrose 4-phosphate + D-Xylulose 5-phosphate <=> D-Fructose 6-phosphate + D-Glyceraldehyde 3-phosphate. D-Fructose 6-phosphate + D-Glyceraldehyde 3-phosphate <=> D-Erythrose 4-phosphate + D-Xylulose 5-phosphate (R01067, EC 2.2.1.1). Catalysed by transketolase: 139817926.
(9) D-Fructose 6-phosphate <=> alpha-D-Glucose 6-phosphate. alpha-D-Glucose 6-phosphate <=> D-Fructose 6-phosphate (R13199, EC 5.3.1.9). Catalysed by glucose-6-phosphate isomerase: Pgi (139817634).
(10) alpha-D-Glucose 6-phosphate <=> beta-D-Glucose 6-phosphate (R02739, EC 5.1.3.15, 5.3.1.9). Catalysed by glucose-6-phosphate 1-epimerase: 139824117; glucose-6-phosphate isomerase: Pgi.

Reductive pentose phosphate cycle (Calvin cycle) (module M00165, partly present)
(1) CO2 + D-Ribulose 1,5-bisphosphate <=> 3-Phospho-D-glycerate. Reaction R00024.
(2) 3-Phospho-D-glycerate <=> 3-Phospho-D-glyceroyl phosphate. ATP + 3-Phospho-D-glycerate <=> ADP + 3-Phospho-D-glyceroyl phosphate (R01512, EC 2.7.2.3). Catalysed by phosphoglycerate kinase: Pgk (139812213).
(3) 3-Phospho-D-glyceroyl phosphate <=> D-Glyceraldehyde 3-phosphate. D-Glyceraldehyde 3-phosphate + Orthophosphate + NAD+ <=> 3-Phospho-D-glyceroyl phosphate + NADH + H+ (R01061, EC 1.2.1.12). Catalysed by glyceraldehyde 3-phosphate dehydrogenase (phosphorylating): 139812511, 139825235.
(4) D-Glyceraldehyde 3-phosphate <=> Glycerone phosphate (R01015, EC 5.3.1.1). Catalysed by triosephosphate isomerase (TIM): Tpi (139811999).
(5) D-Glyceraldehyde 3-phosphate + Glycerone phosphate <=> D-Fructose 1,6-bisphosphate. D-Fructose 1,6-bisphosphate <=> Glycerone phosphate + D-Glyceraldehyde 3-phosphate (R01068, EC 4.1.2.13). Catalysed by fructose-bisphosphate aldolase, class I: 139814868, Ald1 (139815323).
(6) D-Fructose 1,6-bisphosphate <=> D-Fructose 6-phosphate. D-Fructose 1,6-bisphosphate + H2O <=> D-Fructose 6-phosphate + Orthophosphate (R00762, EC 3.1.3.11). Catalysed by fructose-1,6-bisphosphatase I: Fbp (139815861).
(7) D-Fructose 6-phosphate + D-Glyceraldehyde 3-phosphate <=> D-Erythrose 4-phosphate + D-Xylulose 5-phosphate. Reaction R01067 (139817926), as in step 8 of module M00004.
(8) D-Erythrose 4-phosphate + Glycerone phosphate <=> Sedoheptulose 1,7-bisphosphate. Sedoheptulose 1,7-bisphosphate <=> Glycerone phosphate + D-Erythrose 4-phosphate (R01829, EC 4.1.2.13). Catalysed by fructose-bisphosphate aldolase, class I: 139814868, Ald1.
(9) From the product of step 7: D-Erythrose 4-phosphate + D-Fructose 6-phosphate <=> Sedoheptulose 7-phosphate + D-Glyceraldehyde 3-phosphate. Reaction R08575 (Taldo), as in step 7 of module M00004.
(10) From the product of step 8: Sedoheptulose 1,7-bisphosphate <=> Sedoheptulose 7-phosphate. Reaction R01845.
(11) Sedoheptulose 7-phosphate + D-Glyceraldehyde 3-phosphate <=> D-Ribose 5-phosphate + D-Xylulose 5-phosphate. Reaction R01641 (139817926), as in step 6 of module M00004.
(12) D-Ribose 5-phosphate <=> D-Ribulose 5-phosphate. Reaction R01056 (Rpi), as in step 5 of module M00004.
(13) From the product of step 11: D-Xylulose 5-phosphate <=> D-Ribulose 5-phosphate. Reaction R01529 (Rpe), as in step 4 of module M00004.
(14) D-Ribulose 5-phosphate <=> D-Ribulose 1,5-bisphosphate. Reaction R01523.

Further reactions
  Acetyl-CoA <=> Malonyl-CoA. ATP + Acetyl-CoA + HCO3- <=> ADP + Orthophosphate + Malonyl-CoA (R00742, EC 6.4.1.2). Catalysed by acetyl-CoA carboxylase / biotin carboxylase 1: Acc (139812146).
  3-Hydroxypropionyl-CoA <=> Propenoyl-CoA. 3-Hydroxypropionyl-CoA <=> Propenoyl-CoA + H2O (R03045, EC 4.2.1.17). Catalysed by enoyl-CoA hydratase: Echs1 (139816651); enoyl-CoA hydratase / long-chain 3-hydroxyacyl-CoA dehydrogenase: Mtpalpha (139821775).
  Succinate <=> Fumarate. Quinone + Succinate <=> Hydroquinone + Fumarate (R02164, EC 1.3.5.1). Catalysed by succinate dehydrogenase (ubiquinone) flavoprotein subunit: Sdha (139812038), 139812063; succinate dehydrogenase (ubiquinone) iron-sulfur subunit: Sdhb (139812521), 139825278; succinate dehydrogenase (ubiquinone) cytochrome b560 subunit: 139822645; succinate dehydrogenase (ubiquinone) membrane anchor subunit: Sdhd (139809701).
  Fumarate <=> (S)-Malate. (S)-Malate <=> Fumarate + H2O (R01082, EC 4.2.1.2). Catalysed by fumarate hydratase, class II: 139808407.
  Crotonoyl-CoA <=> (S)-3-Hydroxybutanoyl-CoA. (S)-3-Hydroxybutanoyl-CoA <=> Crotonoyl-CoA + H2O (R03026, EC 4.2.1.17). Catalysed by enoyl-CoA hydratase: Echs1; enoyl-CoA hydratase / long-chain 3-hydroxyacyl-CoA dehydrogenase: Mtpalpha.
  Acetoacetyl-CoA <=> Acetyl-CoA. 2 Acetyl-CoA <=> CoA + Acetoacetyl-CoA (R00238, EC 2.3.1.9). Catalysed by acetyl-CoA C-acetyltransferase: Acat1 (139808508), Acat2 (139818095).
  Pyruvate <=> Oxaloacetate. ATP + Pyruvate + HCO3- <=> ADP + Orthophosphate + Oxaloacetate (R00344, EC 6.4.1.1). Catalysed by pyruvate carboxylase: Pcb (139816464).
  Oxaloacetate <=> (S)-Malate. (S)-Malate + NAD+ <=> Oxaloacetate + NADH + H+ (R00342, EC 1.1.1.37). Catalysed by malate dehydrogenase: Mdh1 (139825044); malate dehydrogenase: 139808677, Mdh2 (139822859).
  2-Oxoglutarate <=> Isocitrate. Isocitrate + NADP+ <=> 2-Oxoglutarate + CO2 + NADPH + H+ (R00267, EC 1.1.1.42). Catalysed by isocitrate dehydrogenase: Idh (139825302).
  Citrate <=> Acetyl-CoA. ATP + Citrate + CoA <=> ADP + Orthophosphate + Acetyl-CoA + Oxaloacetate (R00352, EC 2.3.3.8). Catalysed by ATP citrate (pro-S)-lyase: Atpcl (139822738).
  Oxaloacetate + Acetyl-CoA <=> Citrate. Citrate + CoA <=> Acetyl-CoA + H2O + Oxaloacetate (R00351, EC 2.3.3.1). Catalysed by citrate synthase: 139814858, Kdn (139816763).
  Isocitrate <=> Oxalosuccinate. Isocitrate + NADP+ <=> Oxalosuccinate + NADPH + H+ (R01899, EC 1.1.1.42). Catalysed by isocitrate dehydrogenase: Idh.
  Oxalosuccinate <=> 2-Oxoglutarate. Oxalosuccinate <=> 2-Oxoglutarate + CO2 (R00268, EC 1.1.1.42). Catalysed by isocitrate dehydrogenase: Idh.
  2-Oxoglutarate <=> L-Glutamate. L-Glutamate + NADP+ + H2O <=> 2-Oxoglutarate + Ammonia + NADPH + H+ (R00248, EC 1.4.1.3). Catalysed by glutamate dehydrogenase (NAD(P)+): Gdh (139822927).
  Glutaryl-CoA <=> Crotonoyl-CoA. Glutaryl-CoA + Electron-transferring flavoprotein <=> Crotonoyl-CoA + Reduced electron-transferring flavoprotein + CO2 (R02488, EC 1.3.8.6). Catalysed by glutaryl-CoA dehydrogenase: 139822325.
  L-2-Aminoadipate <=> 2-Oxoadipate. L-2-Aminoadipate + 2-Oxoglutarate <=> 2-Oxoadipate + L-Glutamate (R01939, EC 2.6.1.39). Catalysed by kynurenine/2-aminoadipate aminotransferase: 139808343.
  Glycine <=> L-Serine. 5,10-Methylenetetrahydrofolate + Glycine + H2O <=> Tetrahydrofolate + L-Serine (R00945, EC 2.1.2.1). Catalysed by glycine hydroxymethyltransferase: Shmt (139823461).
  L-Serine <=> Hydroxypyruvate. L-Serine + Glyoxylate <=> Hydroxypyruvate + Glycine (R00588, EC 2.6.1.45). Catalysed by alanine-glyoxylate transaminase / serine-glyoxylate transaminase / serine-pyruvate transaminase: Agxt (139808734).
  2-Phospho-D-glycerate <=> Phosphoenolpyruvate. 2-Phospho-D-glycerate <=> Phosphoenolpyruvate + H2O (R00658, EC 4.2.1.11). Catalysed by enolase 1/2/3: Eno (139816668), 139820511.
  5-Carboxy-2-pentenoyl-CoA <=> (3S)-3-Hydroxyadipyl-CoA. 5-Carboxy-2-pentenoyl-CoA + H2O <=> (3S)-3-Hydroxyadipyl-CoA (R06942, EC 4.2.1.17). Catalysed by enoyl-CoA hydratase: Echs1; enoyl-CoA hydratase / long-chain 3-hydroxyacyl-CoA dehydrogenase: Mtpalpha.
  Oxaloacetate <=> L-Aspartate. L-Aspartate + 2-Oxoglutarate <=> Oxaloacetate + L-Glutamate (R00355, EC 2.6.1.1). Catalysed by aspartate aminotransferase, cytoplasmic: Got1 (139808414); aspartate aminotransferase, mitochondrial: Got2 (139818659).
  Acetate <=> Acetyl-CoA. ATP + Acetate + CoA <=> AMP + Diphosphate + Acetyl-CoA (R00235, EC 6.2.1.1). Catalysed by acetyl-CoA synthetase: Accoas (139820508).
  Formate + Tetrahydrofolate <=> 10-Formyltetrahydrofolate. Tetrahydrofolate + Formate + ATP <=> ADP + Orthophosphate + 10-Formyltetrahydrofolate (R00943, EC 6.3.4.3). Catalysed by methylenetetrahydrofolate dehydrogenase (NADP+) / methenyltetrahydrofolate cyclohydrolase / formyltetrahydrofolate synthetase: Pug (139818607).
  10-Formyltetrahydrofolate <=> 5,10-Methenyltetrahydrofolate. 5,10-Methenyltetrahydrofolate + H2O <=> 10-Formyltetrahydrofolate + H+ (R01655, EC 3.5.4.9). Catalysed by methylenetetrahydrofolate dehydrogenase (NADP+) / methenyltetrahydrofolate cyclohydrolase / formyltetrahydrofolate synthetase: Pug.
  5,10-Methenyltetrahydrofolate <=> 5,10-Methylenetetrahydrofolate. 5,10-Methylenetetrahydrofolate + NADP+ <=> 5,10-Methenyltetrahydrofolate + NADPH (R01220, EC 1.5.1.5). Catalysed by methylenetetrahydrofolate dehydrogenase (NADP+) / methenyltetrahydrofolate cyclohydrolase / formyltetrahydrofolate synthetase: Pug.
  (2R)-3-Sulfolactate <=> 3-Sulfopyruvate. (2R)-3-Sulfolactate + NAD+ <=> 3-Sulfopyruvate + NADH + H+ (R07136, EC 1.1.1.37). Catalysed by malate dehydrogenase: Mdh1; malate dehydrogenase: 139808677, Mdh2.
  3-Oxopropanoate <=> Acetyl-CoA. 3-Oxopropanoate + CoA + NAD+ <=> Acetyl-CoA + CO2 + NADH + H+ (R00705, EC 1.2.1.18, 1.2.1.27). Catalysed by malonate-semialdehyde dehydrogenase (acetylating) / methylmalonate-semialdehyde dehydrogenase: 139816465.
  3-Oxopropanoate <=> Acetyl-CoA. 3-Oxopropanoate + CoA + NADP+ <=> Acetyl-CoA + CO2 + NADPH + H+ (R00706, EC 1.2.1.18). Catalysed by malonate-semialdehyde dehydrogenase (acetylating) / methylmalonate-semialdehyde dehydrogenase: 139816465.
  D-Fructose 6-phosphate <=> D-Fructose 1,6-bisphosphate. ATP + D-Fructose 6-phosphate <=> ADP + D-Fructose 1,6-bisphosphate (R00756, EC 2.7.1.11). Catalysed by 6-phosphofructokinase 1: Pfk (139821128).
  (S)-Malate <=> Pyruvate + CO2. (S)-Malate + NADP+ <=> Pyruvate + CO2 + NADPH + H+ (R00216, EC 1.1.1.40). Catalysed by malate dehydrogenase (oxaloacetate-decarboxylating)(NADP+): 139808596, Men (139825143).
  Sulfate <=> Adenylyl sulfate. ATP + Sulfate <=> Diphosphate + Adenylyl sulfate (R00529, EC 2.7.7.4). Catalysed by 3'-phosphoadenosine 5'-phosphosulfate synthase: 139819754, Papss (139819956).
  Adenylyl sulfate <=> 3'-Phosphoadenylyl sulfate. ATP + Adenylyl sulfate <=> ADP + 3'-Phosphoadenylyl sulfate (R00509, EC 2.7.1.25). Catalysed by 3'-phosphoadenosine 5'-phosphosulfate synthase: 139819754, Papss.
  Acetaldehyde <=> Acetate. Acetaldehyde + NAD+ + H2O <=> Acetate + NADH + H+ (R00710, EC 1.2.1.3). Catalysed by aldehyde dehydrogenase (NAD+): 139810902, Aldh (139814083); aldehyde dehydrogenase family 7 member A1: Aldh7a1 (139825289).
  Glycolate <=> Glyoxylate. Glycolate + Oxygen <=> Glyoxylate + Hydrogen peroxide (R00475, EC 1.1.3.15). Catalysed by (S)-2-hydroxy-acid oxidase: Hao (139809438), 139809439.
  3-Hydroxypropanoate <=> 3-Oxopropanoate. 3-Hydroxypropanoate + NAD+ <=> 3-Oxopropanoate + NADH + H+ (R01608, EC 1.1.1.59). Catalysed by 3-hydroxyisobutyrate/3-hydroxypropionate dehydrogenase: 139825187.
  Succinate <=> Succinyl-CoA. ITP + Succinate + CoA <=> IDP + Orthophosphate + Succinyl-CoA (R00727, EC 6.2.1.4). Catalysed by succinyl-CoA synthetase alpha subunit: Scsalpha1 (139810716); succinyl-CoA synthetase beta subunit: 139812539, Scsbetaa (139812808).
  Fumarate + Acetoacetate <=> 4-Fumarylacetoacetate. Acetoacetate + Fumarate <=> 4-Fumarylacetoacetate + H2O (R01364, EC 3.7.1.2). Catalysed by fumarylacetoacetase: Faa (139813181).
  Pyruvate <=> Phosphoenolpyruvate. ATP + Pyruvate <=> ADP + Phosphoenolpyruvate (R00200, EC 2.7.1.40). Catalysed by pyruvate kinase: 139824208.
  Pyruvate <=> Acetyl-CoA. Pyruvate + CoA + NAD+ <=> Acetyl-CoA + CO2 + NADH + H+ (R00209, EC 1.2.1.104). Catalysed by pyruvate dehydrogenase E1 component subunit alpha: 139822146; pyruvate dehydrogenase E1 component subunit beta: 139814061, Pdhb (139818012); dihydrolipoyl dehydrogenase: 139811289; pyruvate dehydrogenase E2 component (dihydrolipoyllysine-residue acetyltransferase): Muc (139809961), 139814154.
  Succinate semialdehyde <=> Succinate. Succinate semialdehyde + NAD+ + H2O <=> Succinate + NADH + H+ (R00713, EC 1.2.1.24). Catalysed by succinate-semialdehyde dehydrogenase: Ssadh (139811297).
  Oxaloacetate <=> Phosphoenolpyruvate. GTP + Oxaloacetate <=> GDP + Phosphoenolpyruvate + CO2 (R00431, EC 4.1.1.32). Catalysed by phosphoenolpyruvate carboxykinase (GTP): 139815797.
  Oxaloacetate <=> Phosphoenolpyruvate. ITP + Oxaloacetate <=> IDP + Phosphoenolpyruvate + CO2 (R00726, EC 4.1.1.32). Catalysed by phosphoenolpyruvate carboxykinase (GTP): 139815797.
  L-Glutamate <=> L-Glutamine. 2 L-Glutamate + NAD+ <=> L-Glutamine + 2-Oxoglutarate + NADH + H+ (R00093, EC 1.4.1.14). Catalysed by glutamate synthase (NADH): 139809305.
  L-Glutamate <=> 2-Oxoglutarate. L-Glutamate + NAD+ + H2O <=> 2-Oxoglutarate + Ammonia + NADH + H+ (R00243, EC 1.4.1.3). Catalysed by glutamate dehydrogenase (NAD(P)+): Gdh.
  2-Oxoglutarate <=> Succinyl-CoA. 2-Oxoglutarate + CoA + NAD+ <=> Succinyl-CoA + CO2 + NADH + H+ (R08549, EC 1.2.1.105). Catalysed by 2-oxoglutarate dehydrogenase E1 component: 139821201, Nc73ef (139824594); dihydrolipoyl dehydrogenase: 139811289; 2-oxoglutarate dehydrogenase E2 component (dihydrolipoamide succinyltransferase): 139812603.
  L-Glutamate <=> 4-Aminobutanoate. L-Glutamate <=> 4-Aminobutanoate + CO2 (R00261, EC 4.1.1.15). Catalysed by glutamate decarboxylase: Gad1 (139812558).
  4-Aminobutanoate <=> Succinate semialdehyde. 4-Aminobutanoate + 2-Oxoglutarate <=> Succinate semialdehyde + L-Glutamate (R01648, EC 2.6.1.19). Catalysed by 4-aminobutyrate aminotransferase / (S)-3-amino-2-methylpropionate transaminase: Gabat (139819724).
  L-Glutamate <=> L-Glutamyl-tRNA(Glu). tRNA(Glu) + L-Glutamate + ATP <=> L-Glutamyl-tRNA(Glu) + Diphosphate + AMP (R05578, EC 6.1.1.17). Catalysed by glutamyl-tRNA synthetase: Glurs-m (139816520); bifunctional glutamyl/prolyl-tRNA synthetase: 139812130, Gluprors (139812367), 139817515.
  5-Aminolevulinate <=> Porphobilinogen. 2 5-Aminolevulinate <=> Porphobilinogen + 2 H2O (R00036, EC 4.2.1.24). Catalysed by porphobilinogen synthase: Pbgs (139809343).
  Porphobilinogen <=> Hydroxymethylbilane. 4 Porphobilinogen + H2O <=> Hydroxymethylbilane + 4 Ammonia (R00084, EC 2.5.1.61). Catalysed by hydroxymethylbilane synthase: L(3)02640 (139818052).
  Hydroxymethylbilane <=> Uroporphyrinogen III. Hydroxymethylbilane <=> Uroporphyrinogen III + H2O (R03165, EC 4.2.1.75). Catalysed by uroporphyrinogen-III synthase: Uros1 (139817407).
  Isocitrate <=> 2-Oxoglutarate. Isocitrate + NAD+ <=> 2-Oxoglutarate + CO2 + NADH + H+ (R00709, EC 1.1.1.41). Catalysed by isocitrate dehydrogenase (NAD+): Idh3g (139815252), Idh3a (139818647), Idh3b (139821984).
  3-Phospho-D-glycerate <=> 3-Phosphonooxypyruvate. 3-Phospho-D-glycerate + NAD+ <=> 3-Phosphonooxypyruvate + NADH + H+ (R01513, EC 1.1.1.95). Catalysed by D-3-phosphoglycerate dehydrogenase / 2-oxoglutarate reductase: 139816894.
  D-Ribose 5-phosphate <=> 5-Phospho-alpha-D-ribose 1-diphosphate. ATP + D-Ribose 5-phosphate <=> AMP + 5-Phospho-alpha-D-ribose 1-diphosphate (R01049, EC 2.7.6.1). Catalysed by ribose-phosphate pyrophosphokinase: Prps (139814432).
  L-2-Aminoadipate 6-semialdehyde <=> L-2-Aminoadipate. L-2-Aminoadipate 6-semialdehyde + NAD+ + H2O <=> L-2-Aminoadipate + NADH + H+ (R03102, EC 1.2.1.31). Catalysed by aldehyde dehydrogenase family 7 member A1: Aldh7a1.
  L-2-Aminoadipate 6-semialdehyde <=> L-2-Aminoadipate. L-2-Aminoadipate 6-semialdehyde + NADP+ + H2O <=> L-2-Aminoadipate + NADPH + H+ (R03103, EC 1.2.1.31). Catalysed by aldehyde dehydrogenase family 7 member A1: Aldh7a1.
  L-Serine <=> 5,10-Methylenetetrahydromethanopterin. L-Serine + 5,6,7,8-Tetrahydromethanopterin <=> 5,10-Methylenetetrahydromethanopterin + Glycine + H2O (R09099, EC 2.1.2.1). Catalysed by glycine hydroxymethyltransferase: Shmt.
  2-Phospho-D-glycerate <=> 3-Phospho-D-glycerate (R01518, EC 5.4.2.11). Catalysed by 2,3-bisphosphoglycerate-dependent phosphoglycerate mutase: Pglym78 (139809058).
  alpha-D-Glucose 6-phosphate <=> beta-D-Fructose 6-phosphate (R02740, EC 5.3.1.9). Catalysed by glucose-6-phosphate isomerase: Pgi.
  Homogentisate <=> 4-Maleylacetoacetate. Homogentisate + Oxygen <=> 4-Maleylacetoacetate (R02519, EC 1.13.11.5). Catalysed by homogentisate 1,2-dioxygenase: Hgo (139809939).
  S-(Hydroxymethyl)glutathione <=> S-Formylglutathione. S-(Hydroxymethyl)glutathione + NAD+ <=> S-Formylglutathione + NADH + H+ (R06983, EC 1.1.1.284). Catalysed by S-(hydroxymethyl)glutathione dehydrogenase / alcohol dehydrogenase: Fdh (139810185).
  Urate <=> 5-Hydroxyisourate. Urate + Oxygen + H2O <=> 5-Hydroxyisourate + Hydrogen peroxide (R02106, EC 1.7.3.3). Catalysed by urate oxidase: 139810314.
  (S)-Allantoin <=> Allantoate. (S)-Allantoin + H2O <=> Allantoate (R02425, EC 3.5.2.5). Catalysed by allantoinase: 139808572.
  1,3,7-Trimethyluric acid <=> 3,6,8-Trimethylallantoin. 1,3,7-Trimethyluric acid + Oxygen + 2 H2O <=> 3,6,8-Trimethylallantoin + CO2 + Hydrogen peroxide (R07981, EC 1.7.3.3). Catalysed by urate oxidase: 139810314.
  3'-Phosphoadenylyl sulfate <=> Adenylyl sulfate. 3'-Phosphoadenylyl sulfate + H2O <=> Adenylyl sulfate + Orthophosphate (R00508, EC 3.1.3.7). Catalysed by 3'(2'), 5'-bisphosphate nucleotidase: 139813527; Golgi-resident PAP phosphatase: 139815848.
  Sulfite <=> Sulfate. Sulfite + Oxygen + H2O <=> Sulfate + Hydrogen peroxide (R00533, EC 1.8.3.1). Catalysed by sulfite oxidase: Shop (139812328).
  Hydrogen sulfide <=> S-Sulfanylglutathione. Hydrogen sulfide + Glutathione + Quinone <=> S-Sulfanylglutathione + Hydroquinone (R11929, EC 1.8.5.8). Catalysed by eukaryotic sulfide quinone oxidoreductase: Sqor (139815339).
  S-Sulfanylglutathione <=> Sulfite. S-Sulfanylglutathione + Oxygen + H2O <=> Glutathione + Sulfite (R08678, EC 1.13.11.18). Catalysed by sulfur dioxygenase: 139810940.
  Methanethiol <=> Hydrogen sulfide. Methanethiol + Oxygen + H2O <=> Hydrogen sulfide + Formaldehyde + Hydrogen peroxide (R01851, EC 1.8.3.4). Catalysed by methanethiol oxidase: 139815276.
  D-Glucose 1-phosphate <=> UDP-glucose. UTP + D-Glucose 1-phosphate <=> Diphosphate + UDP-glucose (R00289, EC 2.7.7.9). Catalysed by UTP--glucose-1-phosphate uridylyltransferase: Ugp (139817999).
  UDP-glucose <=> UDP-glucuronate. UDP-glucose + H2O + 2 NAD+ <=> UDP-glucuronate + 2 NADH + 2 H+ (R00286, EC 1.1.1.22). Catalysed by UDPglucose 6-dehydrogenase: Sgl (139809760).
  O-Phospho-L-serine <=> L-Serine. O-Phospho-L-serine + H2O <=> L-Serine + Orthophosphate (R00582, EC 3.1.3.3). Catalysed by phosphoserine phosphatase: Aay (139821515).
  Ethanol <=> Acetaldehyde. Ethanol + NADP+ <=> Acetaldehyde + NADPH + H+ (R00746, EC 1.1.1.2). Catalysed by alcohol dehydrogenase (NADP+): 139811802.
  Ethanol <=> Acetaldehyde. Ethanol + NAD+ <=> Acetaldehyde + NADH + H+ (R00754, EC 1.1.1.1). Catalysed by S-(hydroxymethyl)glutathione dehydrogenase / alcohol dehydrogenase: Fdh.
  D-Fructose 1-phosphate <=> Glycerone phosphate. D-Fructose 1-phosphate <=> Glycerone phosphate + D-Glyceraldehyde (R02568, EC 4.1.2.13). Catalysed by fructose-bisphosphate aldolase, class I: 139814868, Ald1.
  alpha-D-Glucose <=> beta-D-Glucose (R01602, EC 5.1.3.3). Catalysed by aldose 1-epimerase: 139816373.
  D-Glucono-1,5-lactone <=> D-Gluconic acid. D-Glucono-1,5-lactone + H2O <=> D-Gluconic acid (R01519, EC 3.1.1.17). Catalysed by gluconolactonase: 139816310.
  beta-D-Glucose <=> beta-D-Glucose 6-phosphate. ATP + beta-D-Glucose <=> ADP + beta-D-Glucose 6-phosphate (R01600, EC 2.7.1.1). Catalysed by hexokinase: Hex-a (139808602), 139820216.
  beta-D-Glucose <=> beta-D-Glucose 6-phosphate. beta-D-Glucose + ADP <=> beta-D-Glucose 6-phosphate + AMP (R09086, EC 2.7.1.147). Catalysed by ADP-dependent glucokinase: 139808571.
  alpha-D-Glucose <=> alpha-D-Glucose 6-phosphate. ATP + alpha-D-Glucose <=> ADP + alpha-D-Glucose 6-phosphate (R01786, EC 2.7.1.1). Catalysed by hexokinase: Hex-a, 139820216.
  alpha-D-Glucose <=> alpha-D-Glucose 6-phosphate. alpha-D-Glucose + ADP <=> alpha-D-Glucose 6-phosphate + AMP (R09085, EC 2.7.1.147). Catalysed by ADP-dependent glucokinase: 139808571.
  D-Glucose 1-phosphate <=> alpha-D-Glucose 6-phosphate (R00959, EC 5.4.2.2). Catalysed by phosphoglucomutase: Pgm1 (139808455); phosphoglucomutase / phosphopentomutase: Pgm2a (139815359).
  Butanoyl-CoA <=> Crotonoyl-CoA. Butanoyl-CoA + FAD <=> FADH2 + Crotonoyl-CoA (R01175, EC 1.3.8.1). Catalysed by butyryl-CoA dehydrogenase: Arc42 (139817196).
  L-Threonine <=> Glycine. L-Threonine <=> Glycine + Acetaldehyde (R00751, EC 4.1.2.48). Catalysed by threonine aldolase: 139811544.
  epsilon-Caprolactone <=> 6-Hydroxyhexanoic acid. epsilon-Caprolactone + H2O <=> 6-Hydroxyhexanoic acid (R03751, EC 3.1.1.17). Catalysed by gluconolactonase: 139816310.
  6-Hydroxyhexanoic acid <=> Adipate semialdehyde. 6-Hydroxyhexanoic acid + NADP+ <=> Adipate semialdehyde + NADPH + H+ (R05231, EC 1.1.1.2). Catalysed by alcohol dehydrogenase (NADP+): 139811802.
  3-Hydroxy-3-(4-methylpent-3-en-1-yl)glutaryl-CoA <=> 7-Methyl-3-oxo-6-octenoyl-CoA. 3-Hydroxy-3-(4-methylpent-3-en-1-yl)glutaryl-CoA <=> 7-Methyl-3-oxo-6-octenoyl-CoA + Acetate (R08090, EC 4.1.3.4). Catalysed by hydroxymethylglutaryl-CoA lyase: Hmgcl (139816765).
  O-Phospho-L-serine <=> 3-Phosphonooxypyruvate. O-Phospho-L-serine + 2-Oxoglutarate <=> 3-Phosphonooxypyruvate + L-Glutamate (R04173, EC 2.6.1.52). Catalysed by phosphoserine aminotransferase: 139810822.
  Chloroacetaldehyde <=> Chloroacetic acid. Chloroacetaldehyde + NAD+ + H2O <=> Chloroacetic acid + NADH + H+ (R05286, EC 1.2.1.3). Catalysed by aldehyde dehydrogenase (NAD+): 139810902, Aldh.
  trans-3-Chloro-2-propene-1-ol <=> trans-3-Chloroallyl aldehyde. trans-3-Chloro-2-propene-1-ol + NAD+ <=> trans-3-Chloroallyl aldehyde + NADH + H+ (R05233, EC 1.1.1.1). Catalysed by S-(hydroxymethyl)glutathione dehydrogenase / alcohol dehydrogenase: Fdh.
  trans-3-Chloroallyl aldehyde <=> trans-3-Chloroacrylic acid. trans-3-Chloroallyl aldehyde + H2O <=> trans-3-Chloroacrylic acid + 2 H+ (R05237, EC 1.2.1.3). Catalysed by aldehyde dehydrogenase (NAD+): 139810902, Aldh.
  cis-3-Chloro-2-propene-1-ol <=> cis-3-Chloroallyl aldehyde. cis-3-Chloro-2-propene-1-ol + NAD+ <=> cis-3-Chloroallyl aldehyde + NADH + H+ (R05234, EC 1.1.1.1). Catalysed by S-(hydroxymethyl)glutathione dehydrogenase / alcohol dehydrogenase: Fdh.
  cis-3-Chloroallyl aldehyde <=> cis-3-Chloroacrylic acid. cis-3-Chloroallyl aldehyde + H2O <=> cis-3-Chloroacrylic acid + 2 H+ (R05238, EC 1.2.1.3). Catalysed by aldehyde dehydrogenase (NAD+): 139810902, Aldh.
  1-Hydroxymethylnaphthalene <=> 1-Naphthaldehyde. 1-Hydroxymethylnaphthalene + NAD+ <=> 1-Naphthaldehyde + NADH + H+ (R06917, EC 1.1.1.1). Catalysed by S-(hydroxymethyl)glutathione dehydrogenase / alcohol dehydrogenase: Fdh.
  (2-Naphthyl)methanol <=> 2-Naphthaldehyde. (2-Naphthyl)methanol + NAD+ <=> 2-Naphthaldehyde + NADH + H+ (R06927, EC 1.1.1.1). Catalysed by S-(hydroxymethyl)glutathione dehydrogenase / alcohol dehydrogenase: Fdh.

Other genes on the map
  Amacr (139810516): alpha-methylacyl-CoA racemase [K01796; EC 5.1.99.4]

Modules complete in this genome
  Pentose phosphate pathway (Pentose phosphate cycle) (M00004)
  Pentose phosphate pathway, oxidative phase, glucose-6P => ribulose-5P (M00006)
  Pentose phosphate pathway, non-oxidative phase, fructose-6P => ribose-5P (M00007)
